Lipid Metabolism in an organism or community that the file does not name
Subsystem of SRR9206104.asm1 (Gibbons-Lab/2021_microbiome_course_data), a genome-scale metabolic model of an organism or community that the file does not name. It holds 11 reactions and 5 genes.
The model file names no subsystems; reactions are grouped by the subsystem or pathway that their identifiers have in BiGG, VMH, KEGG or MetaCyc, so a group may be only a fragment of its pathway.

reaction | equation | compartment | EC | gene rule | PMID
3M2OPLOXRD: 3-Methyl-2-oxopentanoate:lipoamide oxidoreductase(decarboxylating and acceptor-2-methylpropanoylating) | (S)-3-Methyl-2-oxopentanoate + H+ + Lipoamide => S-(2-Methylbutanoyl)-dihydrolipoamide + CO2 | cytosol | 1.2.4.4 | k141_747_81 | -
BKDC1: S-2-methylbutanoyl-CoA enzyme N6-dihydrolipoyllysine | S-(2-Methylbutanoyl)-dihydrolipoamide + CoA <=> 2-Methylbutanoyl-CoA + Dihydrolipoamide | cytosol | - | k141_747_82 | -
AT_MBD2: 2-methylpropanoyl-CoA enzyme N6-dihydrolipoyllysine | Dihydrolipoamide + Isobutyryl-CoA <=> S-(2-Methylpropanoyl)-dihydrolipoamide + CoA + H+ | cytosol | - | k141_747_82 | -
ALKP_1: Alkaline phosphatase | Dihydroxyacetone phosphate + H2O => Dihydroxyacetone + Phosphate | cytosol | - | k141_603_15 | -
BKDA2 | 3-Methyl-2-oxobutanoate + Lipoamide => S-(2-Methylpropanoyl)-dihydrolipoamide + CO2 | cytosol | - | k141_747_81 | -
GLYCK_1: Glycerate kinase | ATP + (R)-Glycerate => 3-Phospho-D-glycerate + ADP + H+ | cytosol | - | - | -
GPDDA1_1: Glycerophosphodiester phosphodiesterase (Glycerophosphocholine) | Sn-Glycero-3-phosphocholine + H2O => Choline + Glycerol 3-phosphate + H+ | extracellular space | - | k141_849_112 | -
GPDDA2_1: Glycerophosphodiester phosphodiesterase (Glycerophosphoethanolamine) | Glycerophosphoglycerol + H2O => Glycerol 3-phosphate + Glycerol + H+ | extracellular space | - | k141_849_112 | -
GPDDA3_1: Glycerophosphodiester phosphodiesterase (Glycerophosphoserine) | Glycerophosphoserine + H2O => Glycerol 3-phosphate + H+ + L-Serine | extracellular space | - | k141_849_112 | -
GPDDA4_1: Glycerophosphodiester phosphodiesterase (Glycerophosphoglycerol) | Glycerophosphoglycerol [extracellular space] + H2O [cytosol] => Glycerol 3-phosphate [cytosol] + Glycerol [cytosol] + H+ [cytosol] | several | - | k141_849_112 | -
NADDPp_1: NAD diphosphatase, peroxisomal | H2O + NAD+ <=> AMP + NMN + 2 H+ | cytosol | - | k141_1085_561 | -

Genes: k141_747_81, k141_603_15, k141_747_82, k141_849_112, k141_1085_561